Glycolysis / Gluconeogenesis in Bacteroides salyersiae WAL 10018 DSM 18765 JCM 12988
Subsystem of EMBL GEMs Bacteroides salyersiae WAL 10018 DSM 18765 JCM 12988, a genome-scale metabolic model of Bacteroides salyersiae WAL 10018 DSM 18765 JCM 12988. It holds 18 reactions and 26 genes.
The model file names no subsystems; reactions are grouped by the subsystem or pathway that their identifiers have in BiGG, VMH, KEGG or MetaCyc, so a group may be only a fragment of its pathway.

- Ethanol + NADP+ ⇌ Acetaldehyde + H+ + NADPH in the cytosol. Alcohol dehydrogenase (ethanol, NADP) (EC 1.1.1.1, 1.1.1.184, 1.1.1.2), encoded by WP_005924130.1.
- D-Glycerate 2-phosphate ⇌ H2O + Phosphoenolpyruvate in the cytosol. Enolase (EC 4.2.1.11), encoded by WP_005924423.1.
- ADP + H+ + Phosphoenolpyruvate → ATP + Pyruvate in the cytosol. Pyruvate kinase (EC 2.7.1.40), encoded by fabF or pyk.
- NAD+ + Dihydrolipolprotein → H+ + NADH + Lipoylprotein in the cytosol. Glycine-cleavage complex (EC 1.8.1.4), encoded by WP_005928043.1.
- D-Glycerate 2-phosphate ⇌ 3-Phospho-D-glycerate in the cytosol. Phosphoglycerate mutase (EC 5.4.2.12), encoded by RB604_RS10780 or RB604_RS07330 or WP_005927254.1 or gpmA.
- 3-Phospho-D-glycerate + ATP ⇌ 3-Phospho-D-glyceroyl phosphate + ADP in the cytosol. Phosphoglycerate kinase (EC 2.7.2.3), encoded by WP_005929826.1.
- Glyceraldehyde 3-phosphate + NAD+ + Phosphate ⇌ 3-Phospho-D-glyceroyl phosphate + H+ + NADH in the cytosol. Glyceraldehyde-3-phosphate dehydrogenase (EC 1.2.1.59), encoded by gap.
- D-Fructose 1,6-bisphosphate ⇌ Dihydroxyacetone phosphate + Glyceraldehyde 3-phosphate in the cytosol. Fructose-bisphosphate aldolase (EC 4.1.2.13), encoded by WP_005927140.1 or RB604_RS19570 or WP_005930088.1.
- Dihydroxyacetone phosphate ⇌ Glyceraldehyde 3-phosphate in the cytosol. Triose-phosphate isomerase (EC 5.3.1.1), encoded by WP_005929826.1 or tpiA.
- D-Fructose 1,6-bisphosphate + H2O → D-Fructose 6-phosphate + Phosphate in the cytosol. Fructose-bisphosphatase (EC 3.1.3.11), encoded by WP_005923110.1.
- ATP + D-Fructose 6-phosphate → ADP + D-Fructose 1,6-bisphosphate + H+ in the cytosol. Phosphofructokinase (EC 2.7.1.11), encoded by WP_005927541.1 or pfkA.
- D-Fructose 6-phosphate + Diphosphate → D-Fructose 1,6-bisphosphate + H+ + Phosphate in the cytosol. Phosphofructokinase (ppi-dependent (EC 2.7.1.90), encoded by WP_005923725.1.
- D-Glucose 6-phosphate ⇌ D-Fructose 6-phosphate in the cytosol. Glucose-6-phosphate isomerase (EC 5.3.1.9), encoded by WP_005933489.1.
- D-Glucose 6-phosphate + H2O → D-Glucose + Phosphate in the cytosol. Glucose-6-phosphate phosphatase (EC 3.1.3.9), encoded by RB604_RS04930.
- ATP + D-Glucose → ADP + D-Glucose 6-phosphate + H+ in the cytosol. Hexokinase (D-glucose:ATP) (EC 2.7.1.2), encoded by RB604_RS07105.
- Glycogen → Branching glycogen in the cytosol. 1,4-alpha-glucan branching enzyme (glycogen -> bglycogen) (EC 2.4.1.18), encoded by WP_005929766.1.
- Branching glycogen → Glycogen in the cytosol. Glycogen debranching enzyme (bglycogen -> glycogen) (EC 2.4.1.18), encoded by RB604_RS14145.
- Glycogen + Phosphate → D-Glucose 1-phosphate in the cytosol. Glycogen phosphorylase, encoded by RB604_RS09265 or RB604_RS16905.